AGORA 1.03 Corynebacterium aurimucosum ATCC 700975: Purine synthesis
Organism: Corynebacterium aurimucosum ATCC 700975
12 reactions and 15 genes.

1. adenylsuccinate lyase (ADSL1r), EC 4.3.2.2
   N6-(1,2-Dicarboxyethyl)-AMP <=> AMP + Fumarate  (cytosol)
   Genes: 548476.3.peg.2217

2. adenylosuccinate lyase (ADSL2r), EC 4.3.2.2
   (S)-2-[5-Amino-1-(5-phospho-D-ribosyl)imidazole-4-carboxamido]succinate <=> 5-Amino-1-(5-Phospho-D-ribosyl)imidazole-4-carboxamide + Fumarate  (cytosol)
   Genes: 548476.3.peg.2217

3. Phosphoribosylaminoimidazolecarboxamide Formyltransferase (AICART), EC 2.1.2.3
   10-Formyltetrahydrofolate + 5-Amino-1-(5-Phospho-D-ribosyl)imidazole-4-carboxamide <=> 5-Formamido-1-(5-phospho-D-ribosyl)imidazole-4-carboxamide + 5,6,7,8-Tetrahydrofolate  (cytosol)
   Genes: 548476.3.peg.839

4. IMP Cyclohydrolase (IMPC), EC 2.1.2.3, 3.5.4.10
   H2O + IMP <=> 5-Formamido-1-(5-phospho-D-ribosyl)imidazole-4-carboxamide  (cytosol)
   Genes: 548476.3.peg.839

5. Glutamine Phosphoribosyldiphosphate Amidotransferase (GLUPRT), EC 2.4.2.14
   L-glutamine + H2O + 5-Phospho-alpha-D-ribose 1-diphosphate => L-glutamate(1-) + Diphosphate + 5-Phospho-beta-D-ribosylamine  (cytosol)
   Genes: 548476.3.peg.2194

6. phosphoribosylglycinamide synthetase (PRAGS)
   ATP + Glycine + 5-Phospho-beta-D-ribosylamine => ADP + N1-(5-Phospho-D-ribosyl)glycinamide + H+ + phosphate  (cytosol)
   Genes: 548476.3.peg.2218

7. phosphoribosylglycinamide formyltransferase, irreversible (GARFTi)
   10-Formyltetrahydrofolate + N1-(5-Phospho-D-ribosyl)glycinamide => N2-Formyl-N1-(5-phospho-D-ribosyl)glycinamide + H+ + 5,6,7,8-Tetrahydrofolate  (cytosol)
   Genes: 548476.3.peg.2324 or 548476.3.peg.838

8. Phosphoribosylformylglycinamidine Synthase (PRFGS), EC 6.3.5.3
   ATP + N2-Formyl-N1-(5-phospho-D-ribosyl)glycinamide + L-glutamine + H2O => ADP + 2-(Formamido)-N1-(5-phospho-D-ribosyl)acetamidine + L-glutamate(1-) + H+ + phosphate  (cytosol)
   Genes: 548476.3.peg.2206 or 548476.3.peg.2208 or 548476.3.peg.2209 or 548476.3.peg.2210

9. phosphoribosylaminoimidazole synthase (PRAIS), EC 6.3.3.1
   ATP + 2-(Formamido)-N1-(5-phospho-D-ribosyl)acetamidine => ADP + 5-amino-1-(5-phospho-D-ribosyl)imidazole + 2 H+ + phosphate  (cytosol)
   Genes: 548476.3.peg.2193

10. Phosphoribosylaminoimidazole carboxylase (AIRC4)
   5-amino-1-(5-phospho-D-ribosyl)imidazole + ATP + Bicarbonate => 5-amino-1-(5-phospho-D-ribosyl)imidazole-4-carboxylate + ADP + H+ + phosphate  (cytosol)
   Genes: 548476.3.peg.601 or 548476.3.peg.602

11. phosphoribosylaminoimidazolesuccinocarboxamide synthase (PRASCSi), EC 6.3.2.6
   5-amino-1-(5-phospho-D-ribosyl)imidazole-4-carboxylate + L-aspartate(1-) + ATP => (S)-2-[5-Amino-1-(5-phospho-D-ribosyl)imidazole-4-carboxamido]succinate + ADP + H+ + phosphate  (cytosol)
   Genes: 548476.3.peg.2215

12. GAR transformylase-T (GART), EC 2.1.2, 2.1.2.-
   ATP + Formate + N1-(5-Phospho-D-ribosyl)glycinamide => ADP + N2-Formyl-N1-(5-phospho-D-ribosyl)glycinamide + H+ + phosphate  (cytosol)
   Genes: g.2212.peg.1317